Gut microbiome atlas model msp_0379: Porphyrin and chlorophyll metabolism
Organism: Merdimonas faecis (metagenomic species pangenome msp_0379)
35 reactions.
The model file names no subsystems; reactions are grouped by the subsystem or pathway that their identifiers have in BiGG, VMH, KEGG or MetaCyc, so a group may be only a fragment of its pathway.

1. 5-Aminolevulinate hydro-lyase(adding 5-aminolevulinate and, EC 4.2.1.24
   2 5-Aminolevulinate → 2 H2O + H+ + Porphobilinogen  (cytosol)

2. Porphobilinogen ammonia-lyase (polymerizing), EC 2.5.1.61, 4.3.1.8
   H2O + 4 Porphobilinogen → 4 NH3 + Hydroxymethylbilane  (cytosol)

3. Hydroxymethylbilane hydro-lyase(cyclizing), EC 4.2.1.75
   Hydroxymethylbilane ⇌ H2O + UroporphyrinogenIII  (cytosol)

4. S-Adenosyl-L-methionine:uroporphyrin-III C-methyltransferase, EC 2.1.1.107
   2 S-Adenosyl-L-methionine + UroporphyrinogenIII ⇌ 2 S-Adenosyl-homocysteine + 2 H+ + Precorrin 2  (cytosol)

5. S-Adenosyl-L-methionine:precorrin-4 C20-methyltransferase, EC 2.1.1.130
   S-Adenosyl-L-methionine + H+ + Precorrin 2 ⇌ S-Adenosyl-homocysteine + Precorrin 3A  (cytosol)

6. S-Adenosyl-L-methionine:1-precorrin-6Y C5,15-methyltransferase, EC 2.1.1.132
   2 S-Adenosyl-L-methionine + Precorrin 6B ⇌ CO2 + 2 S-Adenosyl-homocysteine + 2 H+ + Precorrin 8  (cytosol)

7. S-Adenosyl-L-methionine:precorrin-3B C17-methyltransferase, EC 2.1.1.131
   S-Adenosyl-L-methionine + Precorrin 3B ⇌ S-Adenosyl-homocysteine + 2 H+ + Precorrin 4  (cytosol)

8. S-adenosyl-L-methionine:precorrin-4 C11 methyltransferase, EC 2.1.1.133
   S-Adenosyl-L-methionine + Precorrin 4 ⇌ S-Adenosyl-homocysteine + H+ + Precorrin 5  (cytosol)

9. precorrin-3B C17-methyltransferase, EC 2.1.1.131
   S-Adenosyl-L-methionine + Cobalt-precorrin 3 ⇌ S-Adenosyl-homocysteine + H+ + Cobalt-precorrin 4  (cytosol)

10. cobalt-precorrin-4 methyltransferase, EC 2.1.1.133
   S-Adenosyl-L-methionine + Cobalt-precorrin 4 ⇌ S-Adenosyl-homocysteine + Cobalt-precorrin 5  (cytosol)

11. rxn07587, EC 2.1.1.195
   S-Adenosyl-homocysteine + H+ + Cobalt-precorrin 6 → S-Adenosyl-L-methionine + Cobalt-precorrin 5B  (cytosol)

12. coproporphyrinogen-III:S-adenosyl-L-methionine, EC 1.3.99.22
   2 S-Adenosyl-L-methionine + CoproporphyrinogenIII ⇌ 2 CO2 + 2 L-Methionine + ProtoporphyrinogenIX + 2 5'-Deoxyadenosine  (cytosol)

13. S-adenosyl-L-methionine:cobalt-factor-II C20-methyltransferase, EC 2.1.1.151
   S-Adenosyl-L-methionine + Cobalt-precorrin 2 ⇌ S-Adenosyl-homocysteine + Cobalt-factor III  (cytosol)

14. rxn07586, EC 3.7.1.12
   H+ + Acetaldehyde + Cobalt-precorrin 5B → H2O + Cobalt-precorrin 5  (cytosol)

15. Uroporphyrinogen-III carboxy-lyase, EC 4.1.1.37
   4 H+ + UroporphyrinogenIII ⇌ 4 CO2 + CoproporphyrinogenIII  (cytosol)

16. S-Adenosyl-L-methionine:uroporphyrin-III C-methyltransferase, EC 4.99.1.4
   2 H+ + Siroheme → Sirohydrochlorin + Fe2+  (cytosol)

17. S-Adenosyl-L-methionine:uroporphyrin-III C-methyltransferase, EC 1.3.1.76, 2.1.1.107
   NADH + H+ + Sirohydrochlorin → NAD + Precorrin 2  (cytosol)

18. Nicotinate-nucleotide:dimethylbenzimidazole, EC 2.4.2.21
   Nicotinate ribonucleotide + Dimethylbenzimidazole ⇌ H+ + Niacin + alpha-Ribazole 5'-phosphate  (cytosol)

19. alpha-ribazole 5-phosphate phosphatase, EC 3.1.3.73
   H2O + alpha-Ribazole 5'-phosphate → Phosphate + H+ + alpha-Ribazole  (cytosol)

20. Adenosylcobalamin 5'-phosphate synthase, EC 2.7.8.26
   alpha-Ribazole + Adenosylcobinamide-GDP ⇌ GMP + Calomide  (cytosol)

21. cob(I)alamin adenosyltransferase, EC 2.5.1.17
   ATP + Cbl ⇌ Calomide + Triphosphate  (cytosol)

22. ATP:cob(I)yrinic acid-a,c-diamide Cobeta-adenosyltransferase, EC 2.5.1.17
   Triphosphate + Adenosyl cobyrinate diamide → ATP + Cob(I)yrinate diamide  (cytosol)

23. ATP:cobinamide Cobeta-adenosyltransferase, EC 2.5.1.17
   Triphosphate + Adenosyl cobinamide → ATP + Cobinamide  (cytosol)

24. Uroporphyrinogen I carboxy-lyase, EC 4.1.1.37
   4 H+ + UroporphyrinogenI ⇌ 4 CO2 + CoproporphyrinogenI  (cytosol)

25. precorrin-6Y:NADP+ oxidoreductase, EC 1.3.1.54
   NADP + Precorrin 6B ⇌ NADPH + H+ + Precorrin 6A  (cytosol)

26. Adenosyl cobinamide kinase, EC 2.7.1.156
   ADP + H+ + Adenosyl cobinamide phosphate → ATP + Adenosyl cobinamide  (cytosol)

27. Adenosyl cobinamide phosphate guanyltransferase, EC 2.7.7.62
   GTP + H+ + Adenosyl cobinamide phosphate ⇌ PPi + Adenosylcobinamide-GDP  (cytosol)

28. adenosylcobyric acid synthase (glutamine-hydrolysing), EC 6.3.5.10
   4 H2O + 4 ATP + 4 L-Glutamine + Adenosyl cobyrinate diamide ⇌ 4 ADP + 4 Phosphate + 4 L-Glutamate + 4 H+ + Adenosylcobyric acid  (cytosol)

29. rxn06887, EC 6.3.5.9
   2 H2O + 2 ATP + 2 L-Glutamine + Hydrogenobyrinate ⇌ 2 ADP + 2 Phosphate + 2 L-Glutamate + 2 H+ + Hydrogenobyrinate diamide  (cytosol)

30. L-Glutamate:tRNA(Glu) ligase (AMP-forming), EC 6.1.1.17, 6.1.1.24
   ATP + L-Glutamate + H+ + tRNA-Glu → PPi + AMP + L-Glutamyl-tRNA-Glu  (cytosol)

31. rxn06979, EC 6.3.1.-
   2 H2O + 2 ATP + 2 L-Glutamine + Cobyrinate ⇌ 2 ADP + 2 Phosphate + 2 L-Glutamate + 2 H+ + Cob(II)yrinate diamide  (cytosol)

32. sirohydrochlorin cobalt-lyase, EC 4.99.1.3
   Cobalt-precorrin 2 → 2 H+ + Co2+ + Sirohydrochlorin  (cytosol)

33. precorrin-6A reductase, EC 1.3.1.54
   NADPH + H+ + Cobalt-precorrin 6 ⇌ NADP + Cobalt-precorrin 6B  (cytosol)

34. L-threonine-O-3-phosphate carboxy-lyase, EC 4.1.1.81
   H+ + L-Threonine phosphate → CO2 + (R)-1-Aminopropan-2-yl phosphate  (cytosol)

35. rxn04413, EC 2.7.1.156
   GDP + H+ + Adenosyl cobinamide phosphate → GTP + Adenosyl cobinamide  (cytosol)